Glycine, serine and threonine metabolism in Gardnerella vaginalis HMP9231
Subsystem of 1009464.3 (emmamglass/bacterialvaginosis_interactions), a genome-scale metabolic model of Gardnerella vaginalis HMP9231. It holds 12 reactions and 12 genes.
The model file names no subsystems; reactions are grouped by the subsystem or pathway that their identifiers have in BiGG, VMH, KEGG or MetaCyc, so a group may be only a fragment of its pathway.
Identifiers like rsq:Rsph17025_3177 are KEGG genes, often of other species, which seem to stand in for this genome's matching genes.

reaction | equation | compartment | EC | gene rule | PMID
rxn16641_c: R09800 | Ectoine + H2O <=> (2S)-2-acetamido-4-aminobutanoate | cytosol | 3.5.4.44 | rsq:Rsph17025_3177 | -
rxn27933_c: Homoserine Dehydrogenase | L-Homoserine + NAD <=> NADH + H+ + L-Aspartate4-semialdehyde | cytosol | 1.1.1.3 | gvh:HMPREF9231_1241 | -
rxn33374_c: Aspartate-Semialdehyde Dehydrogenase | 4-Phospho-L-aspartate + NADPH + H+ <=> L-Aspartate4-semialdehyde + NADP + Phosphate | cytosol | 1.2.1.11 | gvh:HMPREF9231_1322 or kci:CKCE_0405 | -
rxn27932_c: Homoserine Dehydrogenase | NADP + L-Homoserine <=> NADPH + H+ + L-Aspartate4-semialdehyde | cytosol | 1.1.1.3 | gvh:HMPREF9231_1241 | -
rxn27724_c: Aspartate Kinase | ATP + L-Aspartate <=> ADP + 4-Phospho-L-aspartate | cytosol | 2.7.2.4 | blo:BL0493 or gvg:HMPREF0421_20042 | -
rxn30983_c: L-O-Phosphoserine phosphohydrolase | phosphoserine + H2O => L-Serine + Phosphate | cytosol | 3.1.3.3 | gvh:HMPREF9231_0776 | -
rxn32961_c: L-Serine Ammonia-Lyase | L-Serine => NH3 + Pyruvate | cytosol | 4.2.1.13, 4.3.1.17, 4.3.1.19 | gvg:HMPREF0421_20456 | -
rxn00692_c: 5,10-Methylenetetrahydrofolate:glycine hydroxymethyltransferase | 5-10-Methylenetetrahydrofolate + H2O + Glycine <=> L-Serine + Tetrahydrofolate | cytosol | 2.1.2.1 | - | -
rxn01964_c: L-Serine Hydro-Lyase [Adding 1-C-(Indol-3-Yl)Glycerol 3-Phosphate; L-Tryptophan And Glyceraldehyde-3-Phosphate-Forming] | L-Serine + Indoleglycerol phosphate <=> L-Tryptophan + H2O + Glyceraldehyde3-phosphate | cytosol | 4.2.1.20 | - | -
rxn38153_c: ATP:L-homoserine O-phosphotransferase | ATP + L-Homoserine => ADP + H+ + O-Phospho-L-homoserine | cytosol | 2.7.1.39 | gvh:HMPREF9231_1240 or gvh:HMPREF9231_1047 | -
rxn31088_c: O-Phospho-L-homoserine phospho-lyase (adding water) | O-Phospho-L-homoserine + H2O => L-Threonine + Phosphate | cytosol | 4.2.3.1, 4.2.99.2 | gvh:HMPREF9231_0704 | -
rxn01142_c: Creatine amidinohydrolase | Creatine + H2O => Urea + Sarcosine | cytosol | 3.5.3.3 | bph:Bphy_6284 | -